1241616.6 (emmamglass/PATHGENN): Lysine biosynthesis
Organism: Staphylococcus aureus subsp. aureus DSM 20231
11 reactions and 18 genes.
The model file names no subsystems; reactions are grouped by the subsystem or pathway that their identifiers have in BiGG, VMH, KEGG or MetaCyc, so a group may be only a fragment of its pathway.
The model names genes by KEGG entries, such as lpak:GDS87_09875. These are probably homologs, not this organism's own genes.

1. N-Succinyl-LL-2,6-diaminoheptanedioate amidohydrolase (rxn01973_c), EC 3.5.1.18
   N-Succinyl-L-2,6-diaminopimelate + H2O ⇌ LL-2,6-Diaminopimelate + Succinate  (cytosol)
   Genes: lpak:GDS87_09875 or sao:SAOUHSC_02244 or sau:SA1572

2. N6-Acetyl-LL-2,6-diaminoheptanedioate amidohydrolase (rxn01972_c), EC 3.5.1.47
   N-acetyl-LL-2,6-diaminopimelate + H2O ⇌ LL-2,6-Diaminopimelate + Acetate  (cytosol)
   Genes: roc:HF520_15070

3. LL-2,6-Diaminoheptanedioate 2-epimerase (rxn01974_c), EC 5.1.1.7
   LL-2,6-Diaminopimelate → meso-2,6-Diaminopimelate  (cytosol)

4. DAP-decarboxylase (rxn27788_c), EC 4.1.1.20
   meso-2,6-Diaminopimelate + H+ → CO2 + L-Lysine  (cytosol)
   Genes: sau:SA1232 or kor:AWR26_22145

5. Udp-N-Acetylmuramoyl-L-Alanyl-D-Glutamate:(L)-Meso-2,6-Diaminoheptanedioate Gamma-Ligase (Adp-Forming) (rxn02011_c), EC 6.3.2.13
   ATP + meso-2,6-Diaminopimelate + UDP-N-acetylmuramoyl-L-alanyl-D-glutamate → UDP-N-acetylmuramoyl-L-alanyl-D-gamma-glutamyl-meso-2-6-diaminopimelate + ADP + Phosphate + H+  (cytosol)

6. UDP-N-acetylmuramoyl-L-alanyl-D-glutamyl-meso-2,6-diaminopimeloyl-D-alanyl-D-alanine synthetase (rxn13914_c), EC 6.3.2.10, 6.3.2.15
   Ala-Ala + UDP-N-acetylmuramoyl-L-alanyl-D-gamma-glutamyl-meso-2-6-diaminopimelate + ATP ⇌ UDP-N-acetylmuramoyl-L-alanyl-D-glutamyl-6-carboxy-L-lysyl-D-alanyl- D-alanine + ADP + Phosphate + H+  (cytosol)
   Genes: halk:CUU95_12670 or slac:SKTS_14590 or hmo:HM1_1592 or sac:SACOL2073

7. (S)-2,3,4,5-tetrahydropyridine-2,6-dicarboxylate:NAD(P)+ oxidoreductase (rxn27816_c), EC 1.3.1.26
   tetrahydrodipicolinate + NAD ⇌ Dihydrodipicolinate + NADH + H+  (cytosol)
   Genes: sac:SACOL1431

8. (S)-2,3,4,5-tetrahydropyridine-2,6-dicarboxylate:NAD(P)+ oxidoreductase (rxn27815_c), EC 1.3.1.26
   NADP + tetrahydrodipicolinate ⇌ NADPH + H+ + Dihydrodipicolinate  (cytosol)
   Genes: sac:SACOL1431

9. Acetyl-CoA:L-2,3,4,5-tetrahydrodipicolinate N2-acetyltransferase (rxn03030_c), EC 2.3.1.89
   H2O + Acetyl-CoA + tetrahydrodipicolinate ⇌ L-2-Acetamido-6-oxopimelate + CoA  (cytosol)
   Genes: wei:EQG49_11605 or sau:SA1229

10. Acetyl-L,L-diaminopimelate aminotransferase (rxn03086_c), EC 2.6.1.-
   2-Oxoglutarate + N-acetyl-LL-2,6-diaminopimelate ⇌ L-Glutamate + L-2-Acetamido-6-oxopimelate  (cytosol)
   Genes: sac:SACOL1058

11. 2-Aminoadipic Aminotransferase (rxn17384_c), EC 2.6.1.39
   L-2-Aminoadipate + 2-Oxoglutarate ⇌ L-Glutamate + 2-Oxoadipate  (cytosol)
   Genes: cazo:G3A45_01270 or cthd:CDO33_18285 or cad:Curi_c14420 or tas:TASI_0658

Genes: lpak:GDS87_09875, sao:SAOUHSC_02244, sau:SA1572, sac:SACOL1431, roc:HF520_15070, sau:SA1232, kor:AWR26_22145, wei:EQG49_11605, sau:SA1229, halk:CUU95_12670, slac:SKTS_14590, hmo:HM1_1592, sac:SACOL2073, cazo:G3A45_01270, cthd:CDO33_18285, cad:Curi_c14420, tas:TASI_0658, sac:SACOL1058